Generated by homology with MetaCyc database (JunGeng/Microbiota-D3): L-ascorbate biosynthesis I (L-galactose pathway)
Organism: Lachnospiraceae bacterium
3 reactions and 4 genes.

- GTP + alpha-D-mannose 1-phosphate + H+ => GDP-alpha-D-mannose + diphosphate in the system. GDP-D-mannose pyrophosphorylase;mannose-1-phosphate-guanyltransferase;mannose-1-phosphate guanylyltransferase (EC 2.7.7.13), encoded by WP_009251424.1 or WP_009252053.1 or WP_009252866.1. Rhea 15229; KEGG R00885.
- alpha-D-mannose 1-phosphate <=> D-mannose-6-phosphate in the system. phosphomannomutase;phosphomannose mutase (EC 5.4.2.8), encoded by WP_009250728.1. Rhea 11143; KEGG R01818.
- D-mannose-6-phosphate <=> beta-D-fructofuranose 6-phosphate in the system. phosphomannose isomerase;mannose-6-phosphate isomerase (EC 5.3.1.8), encoded by WP_009251424.1 or WP_009252053.1. Rhea 12359; KEGG R00772.

Genes: WP_009251424.1, WP_009252053.1, WP_009252866.1, WP_009250728.1